Pathway: Phosphotransferase system (PTS) - Citrobacter freundii complex sp. CFNIH3
KEGG pathway cfq02060
Organism: Citrobacter freundii complex sp. CFNIH3 (Prokaryotes > Bacteria > Enterobacteria > Citrobacter)
Projected from a reference pathway through KEGG orthologs, so not all of it need apply to this organism.
Class: Environmental Information Processing > Membrane transport

The phosphoenolpyruvate (PEP)-dependent phosphotransferase system (PTS) is a major mechanism used by bacteria for uptake of carbohydrates, particularly hexoses, hexitols, and disaccharides, where the source of energy is from PEP. The PTS consists of two general components, enzyme I (EI) and histidine phosphocarrier protein (HPr), and of membrane-bound sugar specific permeases (enzymes II). Each enzyme II (EII) complex consists of one or two hydrophobic integral membrane domains (domains C and D) and two hydrophilic domains (domains A and B). EII complexes may exist as distinct proteins or as a single multidomain protein. The PTS catalyzes the uptake of carbohydrates and their conversion into their respective phosphoesters during transport. There are four successive phosphoryl transfers in the PTS. Initial autophosphorylation of EI, using PEP as a substrate, is followed by transfer of the phosphoryl group from EI to HPr. EIIA catalyzes the self-phosphoryl transfer from HPr after which the phosphoryl group is transferred to histidine or cysteine residues of EIIB. The sugar is transported through the membrane-bound EIIC and is phosphorylated by the appropriate sugar-specific EIIB.

[Interactions and regulation (reference wiring, genes placed by orthology)]
* C2U38_17845 [ptsI] activates C2U38_00330 [ptsH]/C2U38_17840 [ptsH] by phosphorylation.
* C2U38_00330 [ptsH]/C2U38_17840 [ptsH] activates the complex of C2U38_17850 [crr] + C2U38_09525 [ptsG], C2U38_07350 [nagE], the complex of C2U38_10575 [malX] group (C2U38_10575 [malX], C2U38_12610 [malX], C2U38_17725 [malX], C2U38_20100 [malX]) + C2U38_17850 [crr], C2U38_05055 [scrA]/C2U38_18575 [scrA], the complex of C2U38_19575 [ascF] + C2U38_17850 [crr], the complex of C2U38_02405 [treB] + C2U38_17850 [crr], C2U38_17850 [crr], the complex of C2U38_02225 [celB]/C2U38_03120 [celB]/C2U38_13560 [celB] + C2U38_13565 [celA]/C2U38_24505 [celA] + C2U38_13555 [celC]/C2U38_24510 [celC], C2U38_00345 [cmtB] group (C2U38_00345 [cmtB], C2U38_20875 [cmtB], C2U38_00350 [mtlA], C2U38_20870 [mtlA], C2U38_26635 [mtlA]), the complex of C2U38_10235 [manZ] + C2U38_03460 [manY]/C2U38_10240 [manY] + C2U38_03470 [manXa]/C2U38_10245 [manX], the complex of srlE + C2U38_19520 [srlB] + srlA, the complex of C2U38_22620 [gatB] + C2U38_22625 [gatC] + C2U38_22615 [gatA] and the complex of C2U38_02000 [ulaA]/C2U38_08600 [ulaA] + C2U38_02010 [ulaC] + C2U38_02005 [ulaB]/C2U38_08605 [ulaB] by phosphorylation.
* The complex of C2U38_17850 [crr] + C2U38_09525 [ptsG] is linked to D-Glucose 6-phosphate (relation type not given).
* The complex of C2U38_10235 [manZ] + C2U38_03460 [manY]/C2U38_10240 [manY] + C2U38_03470 [manXa]/C2U38_10245 [manX] is linked to D-Mannose 6-phosphate (relation type not given).
* C2U38_07350 [nagE] is linked to N-Acetyl-D-glucosamine 6-phosphate (relation type not given).
* The complex of C2U38_10575 [malX] group + C2U38_17850 [crr] is linked to Maltose 6'-phosphate/D-Glucose 6-phosphate (relation type not given).
* C2U38_05055 [scrA]/C2U38_18575 [scrA] is linked to Sucrose 6-phosphate (relation type not given).
* The complex of C2U38_19575 [ascF] + C2U38_17850 [crr] is linked to Arbutin 6-phosphate/Salicin 6-phosphate/6-Phospho-beta-D-glucosyl-(1,4)-D-glucose (relation type not given).
* C2U38_17850 [crr] is linked to N-Acetylmuramic acid 6-phosphate (relation type not given).
* The complex of C2U38_02405 [treB] + C2U38_17850 [crr] is linked to alpha,alpha'-Trehalose 6-phosphate (relation type not given).
* The complex of C2U38_22620 [gatB] + C2U38_22625 [gatC] + C2U38_22615 [gatA] is linked to Galactitol 1-phosphate (relation type not given).
* The complex of srlE + C2U38_19520 [srlB] + srlA is linked to Sorbitol 6-phosphate (relation type not given).
* C2U38_00345 [cmtB] group is linked to D-Mannitol 1-phosphate (relation type not given).
* The complex of C2U38_02000 [ulaA]/C2U38_08600 [ulaA] + C2U38_02010 [ulaC] + C2U38_02005 [ulaB]/C2U38_08605 [ulaB] is linked to L-Ascorbate 6-phosphate (relation type not given).
* The complex of C2U38_02225 [celB]/C2U38_03120 [celB]/C2U38_13560 [celB] + C2U38_13565 [celA]/C2U38_24505 [celA] + C2U38_13555 [celC]/C2U38_24510 [celC] is linked to N,N'-Diacetylchitobiose 6'-phosphate/6-Phospho-beta-D-glucosyl-(1,4)-D-glucose (relation type not given).
* C2U38_17845 [ptsI] activates C2U38_16360 [fruB]/C2U38_00330 [ptsH]/C2U38_17840 [ptsH] by phosphorylation.
* C2U38_16360 [fruB]/C2U38_00330 [ptsH]/C2U38_17840 [ptsH] activates C2U38_16350 [fruA] group (C2U38_16350 [fruA], C2U38_26335 [fruA], C2U38_26330 [fruAb], C2U38_26325 [fruB]) by phosphorylation.
* D-Glucose is linked to the complex of C2U38_17850 [crr] + C2U38_09525 [ptsG] (relation type not given).
* D-Mannose is linked to the complex of C2U38_10235 [manZ] + C2U38_03460 [manY]/C2U38_10240 [manY] + C2U38_03470 [manXa]/C2U38_10245 [manX] (relation type not given).
* C2U38_16355 [fruK] is linked to beta-D-Fructose 1,6-bisphosphate (relation type not given).
* N-Acetyl-D-glucosamine is linked to C2U38_07350 [nagE] (relation type not given).
* Maltose/D-Glucose is linked to the complex of C2U38_10575 [malX] group + C2U38_17850 [crr] (relation type not given).
* C2U38_20375 [ptsP] activates C2U38_22950 [ptsO] by phosphorylation.
* C2U38_22950 [ptsO] activates C2U38_22940 [ptsN] by phosphorylation.
* Sucrose is linked to C2U38_05055 [scrA]/C2U38_18575 [scrA] (relation type not given).
* Arbutin/Salicin/Cellobiose is linked to the complex of C2U38_19575 [ascF] + C2U38_17850 [crr] (relation type not given).
* Nitrogen is linked to C2U38_22940 [ptsN] (relation type not given).
* alpha,alpha-Trehalose is linked to the complex of C2U38_02405 [treB] + C2U38_17850 [crr] (relation type not given).
* N-Acetylmuramate is linked to C2U38_17850 [crr] (relation type not given).
* D-Sorbitol is linked to the complex of srlE + C2U38_19520 [srlB] + srlA (relation type not given).
* Galactitol is linked to the complex of C2U38_22620 [gatB] + C2U38_22625 [gatC] + C2U38_22615 [gatA] (relation type not given).
* Mannitol is linked to C2U38_00345 [cmtB] group (relation type not given).
* Ascorbate is linked to the complex of C2U38_02000 [ulaA]/C2U38_08600 [ulaA] + C2U38_02010 [ulaC] + C2U38_02005 [ulaB]/C2U38_08605 [ulaB] (relation type not given).
* Cellobiose/Chitobiose is linked to the complex of C2U38_02225 [celB]/C2U38_03120 [celB]/C2U38_13560 [celB] + C2U38_13565 [celA]/C2U38_24505 [celA] + C2U38_13555 [celC]/C2U38_24510 [celC] (relation type not given).

[Genes]
* C2U38_17845: phosphoenolpyruvate-protein phosphotransferase PtsI [K08483; EC 2.7.3.9]
* C2U38_00330: HPr family phosphocarrier protein [K02784]
* C2U38_17840: phosphocarrier protein HPr [K02784]
* C2U38_17850: glucose-specific phosphotransferase enzyme IIA component [K02777; EC 2.7.1.-]
* C2U38_09525: PTS glucose transporter subunit IIBC [K02779; EC 2.7.1.199]
* C2U38_07350: PTS N-acetyl glucosamine transporter subunit IIABC [K02804; EC 2.7.1.193]
* C2U38_10575: PTS glucose transporter subunit IIB [K02791; EC 2.7.1.199, 2.7.1.208]
* C2U38_12610: PTS sugar transporter subunit IIBC [K02791; EC 2.7.1.199, 2.7.1.208]
* C2U38_17725: PTS trehalose transporter subunit IIC [K02791; EC 2.7.1.199, 2.7.1.208]
* C2U38_20100: PTS glucose transporter subunit IIB [K02791; EC 2.7.1.199, 2.7.1.208]
* C2U38_05055: PTS sucrose transporter subunit IIBC [K02810; EC 2.7.1.211]
* C2U38_18575: PTS sugar transporter subunit IIC [K02810; EC 2.7.1.211]
* C2U38_19575: PTS cellobiose/arbutin/salicin transporter subunit IIBC [K02753; EC 2.7.1.-]
* C2U38_26065: PTS alpha-glucoside transporter subunit IICB [K02750; EC 2.7.1.208, 2.7.1.-]
* C2U38_02405: PTS trehalose transporter subunit IIBC [K02819; EC 2.7.1.201]
* C2U38_00345: PTS mannitol transporter subunit IIA [K02798; EC 2.7.1.197]
* C2U38_20875: PTS mannitol transporter subunit IIA [K02798; EC 2.7.1.197]
* C2U38_00350: PTS mannitol transporter subunit EIICBA [K02800; EC 2.7.1.197]
* C2U38_20870: PTS mannitol transporter subunit IICBA [K02800; EC 2.7.1.197]
* C2U38_26635: PTS mannitol transporter subunit IICBA [K02800; EC 2.7.1.197]
* C2U38_13555: PTS N N'-diacetylchitobiose transporter subunit IIA [K02759; EC 2.7.1.196, 2.7.1.205]
* C2U38_24510: PTS lactose/cellobiose transporter subunit IIA [K02759; EC 2.7.1.196, 2.7.1.205]
* C2U38_13565: PTS sugar transporter subunit IIB [K02760; EC 2.7.1.196, 2.7.1.205]
* C2U38_24505: PTS sugar transporter subunit IIB [K02760; EC 2.7.1.196, 2.7.1.205]
* C2U38_02225: PTS sugar transporter subunit IIC [K02761]
* C2U38_03120: PTS sugar transporter subunit IIC [K02761]
* C2U38_13560: PTS N,N'-diacetylchitobiose transporter subunit IIC [K02761]
* C2U38_03470: PTS fructose transporter subunit IIA [K02793; EC 2.7.1.191]
* C2U38_10245: PTS mannose transporter subunit IIAB [K02794; EC 2.7.1.191]
* C2U38_03460: PTS sugar transporter subunit IIC [K02795]
* C2U38_10240: PTS mannose/fructose/sorbose transporter subunit IIC [K02795]
* C2U38_10235: PTS mannose transporter subunit IID [K02796]
* C2U38_19520: PTS glucitol/sorbitol transporter subunit IIA [K02781; EC 2.7.1.198]
* srlE (C2U38_19515): PTS glucitol/sorbitol transporter subunit IIB [K02782; EC 2.7.1.198]
* srlA (C2U38_19510): PTS glucitol/sorbitol transporter subunit IIC [K02783]
* C2U38_22615: PTS galactitol transporter subunit IIA [K02773; EC 2.7.1.200]
* C2U38_22620: PTS galactitol transporter subunit IIB [K02774; EC 2.7.1.200]
* C2U38_22625: PTS galactitol transporter subunit IIC [K02775]
* C2U38_02010: PTS ascorbate transporter subunit IIA [K02821; EC 2.7.1.194]
* C2U38_02005: PTS ascorbate transporter subunit IIB [K02822; EC 2.7.1.194]
* C2U38_08605: PTS ascorbate transporter subunit IIB [K02822; EC 2.7.1.194]
* C2U38_02000: PTS ascorbate transporter subunit IIC [K03475]
* C2U38_08600: PTS ascorbate transporter subunit IIC [K03475]
* C2U38_16360: bifunctional PTS fructose transporter subunit IIA/HPr protein [K11183; EC 2.7.1.202]
* C2U38_16350: PTS fructose transporter subunit IIBC [K02770; EC 2.7.1.202]
* C2U38_26335: PTS fructose transporter subunit IIC [K02770; EC 2.7.1.202]
* C2U38_26330: PTS fructose transporter subunit IIB [K02769; EC 2.7.1.202]
* C2U38_26325: PTS fructose transporter subunit IIA [K02768; EC 2.7.1.202]
* C2U38_16355: 1-phosphofructokinase [K00882; EC 2.7.1.56]
* C2U38_20375: phosphoenolpyruvate-protein phosphotransferase PtsP [K08484; EC 2.7.3.9]
* C2U38_22950: HPr family phosphocarrier protein [K08485]
* C2U38_22940: PTS IIA-like nitrogen regulatory protein PtsN [K02806; EC 2.7.1.-]
